Cardiolipin Biosynthesis CL(a-13:0/i-14:0/a-21:0/a-21:0)[rac] (SMP0389080)

Organism: Homo sapiens
Category: Metabolite Pathway / Metabolic

Reactions among these elements:
1. Dihydroxyacetone phosphate + NADH => Glycerol 3-phosphate + NAD; catalyst: Glycerol-3-phosphate dehydrogenase [NAD(+)], cytoplasmic (GPD1)
2. Anteisotridecanoyl-CoA + Glycerol 3-phosphate => Coenzyme A + LysoPA(a-13:0/0:0); catalyst: Glycerol-3-phosphate acyltransferase (GPAM)
3. LysoPA(a-13:0/0:0) + Isotetradecanoyl-CoA => PA(a-13:0/i-14:0) + Coenzyme A; catalyst: 1-Acyl-sn-glycerol-3-phosphate acyltransferase epsilon (AGPAT5)
4. Cytidine triphosphate + PA(a-13:0/i-14:0) => Pyrophosphate + CDP-DG(a-13:0/i-14:0); catalyst: Phosphatidate cytidylyltransferase 2 (CDS2)
5. CDP-DG(a-13:0/i-14:0) + Glycerol 3-phosphate => PGP(a-13:0/i-14:0) + Cytidine monophosphate; catalyst: CDP-diacylglycerol--glycerol-3-phosphate 3-phosphatidyltransferase, mitochondrial (PGS1)

Proteins:
Glycerol-3-phosphate dehydrogenase [NAD(+)], cytoplasmic (GPD1, P21695); 1-Acyl-sn-glycerol-3-phosphate acyltransferase epsilon (AGPAT5, Q9NUQ2); Phosphatidate cytidylyltransferase 2 (CDS2, O95674); CDP-diacylglycerol--glycerol-3-phosphate 3-phosphatidyltransferase, mitochondrial (PGS1, Q32NB8); Phosphatidylglycerophosphatase and protein-tyrosine phosphatase 1 (PTPMT1, Q8WUK0); Cardiolipin synthase (CRLS1, Q9UJA2); Glycerol-3-phosphate acyltransferase

Genes in the diagram:
GPAM

Metabolites:
Anteisotridecanoyl-CoA; CDP-DG(a-13:0/i-14:0); CDP-DG(a-21:0/a-21:0); Coenzyme A; Cytidine monophosphate; Cytidine triphosphate; Dihydroxyacetone phosphate; Glycerol 3-phosphate; Hydrogen Ion; Isotetradecanoyl-CoA; LysoPA(a-13:0/0:0); NAD; NADH; PA(a-13:0/i-14:0); PG(16:0/16:0); PGP(a-13:0/i-14:0); Phosphate; Pyrophosphate; Water

Summary:
Cardiolipin (CL) is an important component of the inner mitochondrial membrane where it constitutes about 20% of the total lipid composition. It is essential for the optimal function of numerous enzymes that are involved in mitochondrial energy metabolism (Wikipedia). Cardiolipin biosynthesis occurs mainly in the mitochondria, but there also exists an alternative synthesis route for CDP-diacylglycerol that takes place in the endoplasmic reticulum. This second route may supplement this pathway. All membrane-localized enzymes are coloured dark green in the image. First, dihydroxyacetone phosphate (or glycerone phosphate) from glycolysis is used by the cytosolic enzyme glycerol-3-phosphate dehydrogenase [NAD(+)] to synthesize sn-glycerol 3-phosphate. Second, the mitochondrial outer membrane enzyme glycerol-3-phosphate acyltransferase esterifies an acyl-group to the sn-1 position of sn-glycerol 3-phosphate to form 1-acyl-sn-glycerol 3-phosphate (lysophosphatidic acid or LPA). Third, the enzyme 1-acyl-sn-glycerol-3-phosphate acyltransferase converts LPA into phosphatidic acid (PA or 1,2-diacyl-sn-glycerol 3-phosphate) by esterifying an acyl-group to the sn-2 position of the glycerol backbone. PA is then transferred to the inner mitochondrial membrane to continue cardiolipin synthesis. Fourth, magnesium-dependent phosphatidate cytidylyltransferase catalyzes the conversion of PA into CDP-diacylglycerol. Fifth, CDP-diacylglycerol--glycerol-3-phosphate 3-phosphatidyltransferase synthesizes phosphatidylglycerophosphate (PGP). Sixth, phosphatidylglycerophosphatase and protein-tyrosine phosphatase dephosphorylates PGP to form phosphatidylglycerol (PG). Last, cardiolipin synthase catalyzes the synthesis of cardiolipin by transferring a phosphatidyl group from a second CDP-diacylglycerol to PG. It requires a divalent metal cation cofactor.

References:
PMID 16678169, PMID 21173190, PMID 22409430, PMID 18238778, PMID 16460752, PMID 24549054, PMID 7772607, PMID 14702039, PMID 17974005